A KEGG organism pathway
Organism: Pseudomonas sp. LPH1 (Prokaryotes > Bacteria > other Gammaproteobacteria > Pseudomonas)
Derived from the reference map by orthology, which does not show that the pathway is active here.
Only part of this genome's gene assignments is listed here.

## Reactions
  Pyruvate + Thiamin diphosphate => 2-(alpha-Hydroxyethyl)thiamine diphosphate. Pyruvate + Thiamin diphosphate <=> 2-(alpha-Hydroxyethyl)thiamine diphosphate + CO2 (R00014, EC 1.2.4.1). Catalysed by pyruvate dehydrogenase E1 component: BHQ29_19410.
  2-(alpha-Hydroxyethyl)thiamine diphosphate + Enzyme N6-(lipoyl)lysine <=> [Dihydrolipoyllysine-residue acetyltransferase] S-acetyldihydrolipoyllysine + Thiamin diphosphate (R03270, EC 1.2.4.1). Catalysed by pyruvate dehydrogenase E1 component: BHQ29_19410.

## Other genes on the map
  BHQ29_20675: glycine cleavage system protein H [K02437]

This pathway is Lipoic acid metabolism - Pseudomonas sp. LPH1.
KEGG pathway pslp00785
Class: Metabolism > Metabolism of cofactors and vitamins
